Glycerophospholipid metabolism in Frondihabitans sp. Leaf304
Subsystem of Frondihabitans sp. Leaf304 (dtriadis/ModelSEEDpy), a genome-scale metabolic model of Frondihabitans sp. Leaf304. It holds 5 reactions and 3 genes.
The model file names no subsystems; reactions are grouped by the subsystem or pathway that their identifiers have in BiGG, VMH, KEGG or MetaCyc, so a group may be only a fragment of its pathway.

reaction | equation | compartment | EC | gene rule | PMID
sn-Glycero-3-phosphocholine glycerophosphohydrolase | H2O + Glycerophosphocholine => H+ + Glycerol-3-phosphate + Choline | cytosol | 3.1.4.2, 3.1.4.46 | ASF54_RS00835 | -
sn-Glycerol-3-phosphate:NADP+ 2-oxidoreductase | NADP + Glycerol-3-phosphate <=> NADPH + H+ + Glycerone-phosphate | cytosol | 1.1.1.94 | ASF54_RS03535 | -
sn-Glycerol-3-phosphate:NAD+ 2-oxidoreductase | NAD + Glycerol-3-phosphate <=> NADH + H+ + Glycerone-phosphate | cytosol | 1.1.1.8, 1.1.1.94 | ASF54_RS03535 | -
CTP:sn-glycerol-3-phosphate cytidylyltransferase | CTP + Glycerol-3-phosphate => PPi + CDPglycerol | cytosol | 2.7.7.39 | ASF54_RS00960 | -
sn-Glycero-3-phosphoethanolamine glycerophosphohydrolase | H2O + Glycerophosphoethanolamine => H+ + Glycerol-3-phosphate + Aminoethanol | cytosol | 3.1.4.2, 3.1.4.46 | ASF54_RS00835 | -